Biotin metabolism in Mycobacterium parascrofulaceum ATCC BAA-614
Subsystem of 525368.3 (emmamglass/ProbioticsAndWomensHealth), a genome-scale metabolic model of Mycobacterium parascrofulaceum ATCC BAA-614. It holds 6 reactions and 10 genes.
The model file names no subsystems; reactions are grouped by the subsystem or pathway that their identifiers have in BiGG, VMH, KEGG or MetaCyc, so a group may be only a fragment of its pathway.
The model names genes by KEGG entries, such as mav:MAV_3205. These are probably homologs, not this organism's own genes.

1. 6-Carboxyhexanoyl-Coa:L-Alanine C-Carboxyhexanoyltransferase (Decarboxylating), EC 2.3.1.47
   Pimeloyl-CoA + L-Alanine + H+ ⇌ 8-Amino-7-oxononanoate + CoA + CO2  (cytosol)
   Genes: mav:MAV_3205

2. 7,8-diaminonanoate transaminase, EC 2.6.1.62
   S-Adenosyl-L-methionine + 8-Amino-7-oxononanoate ⇌ S-Adenosyl-4-methylthio-2-oxobutanoate + 7-8-Diaminononanoate  (cytosol)
   Genes: mir:OCQ_31160

3. 7,8-Diaminononanoate:carbon-dioxide cyclo-ligase, EC 6.3.3.3
   7-8-Diaminononanoate + ATP + CO2 → Dethiobiotin + ADP + Phosphate + 3 H+  (cytosol)
   Genes: sgl:SG1466 or mhad:B586_12850

4. Biotin:CoA ligase (AMP-forming), EC 6.2.1.11, 6.3.4.10, 6.3.4.11
   BIOT + ATP → Biotinyl-5-AMP + PPi  (cytosol)
   Genes: mit:OCO_41120 or dvu:DVU2557 or hlc:CHINAEXTREME09885

5. Biotinyl-5'-AMP:apo-[carboxylase] ligase (AMP-forming), EC 6.3.4.10, 6.3.4.11, 6.3.4.15
   Apo-[carboxylase] + Biotinyl-5-AMP ⇌ Holo-[carboxylase] + AMP + 2 H+  (cytosol)
   Genes: mit:OCO_41120 or dvu:DVU2557 or hlc:CHINAEXTREME09885

6. S-Adenosyl-L-Methionine:Malonyl-Coa O-Methyltransferase, EC 2.1.1.197
   S-Adenosyl-L-methionine + Malonyl-CoA ⇌ Malonyl-CoA methyl ester + S-Adenosyl-homocysteine  (cytosol)
   Genes: aym:YM304_13540 or bsm:BSM4216_1383 or tgr:Tgr7_3013